One subsystem of EMBL GEMs Nitrosospira multiformis Nl1, a genome-scale metabolic model of Nitrosospira multiformis Nl1: 22 reactions and 31 genes.
The model file names no subsystems; reactions are grouped by the subsystem or pathway that their identifiers have in BiGG, VMH, KEGG or MetaCyc, so a group may be only a fragment of its pathway.

1. Alcohol dehydrogenase (ethanol, NADP), EC 1.1.1.1, 1.1.1.184, 1.1.1.2
   Ethanol + NADP+ ⇌ Acetaldehyde + H+ + NADPH  (cytosol)
   Genes: WP_074634293.1

2. Enolase, EC 4.2.1.11
   D-Glycerate 2-phosphate ⇌ H2O + Phosphoenolpyruvate  (cytosol)
   Genes: WP_074633062.1

3. Pyruvate kinase, EC 2.7.1.40
   ADP + H+ + Phosphoenolpyruvate → ATP + Pyruvate  (cytosol)
   Genes: WP_074630957.1 or WP_074631673.1 or WP_074632327.1

4. Pyruvate dehydrogenase, EC 2.3.1.12
   CoA + NAD+ + Pyruvate → Acetyl-CoA + CO2 + NADH  (cytosol)
   Genes: (WP_074630913.1 and WP_074630914.1 and WP_074631093.1) or (WP_074630913.1 and WP_074630914.1 and WP_074633669.1)

5. Phosphoenolpyruvate synthase, EC 2.7.9.2
   ATP + H2O + Pyruvate → AMP + 2 H+ + Phosphoenolpyruvate + Phosphate  (cytosol)
   Genes: WP_074631601.1 or WP_074632698.1

6. Glucose 6 phosphate isomerase, EC 5.3.1.9
   Beta D glucose 6 phosphate ⇌ D-Fructose 6-phosphate  (cytosol)

7. Fructose 6-phosphate aldolase, EC 4.1.2
   D-Fructose 6-phosphate ⇌ Dihydroxyacetone + Glyceraldehyde 3-phosphate  (cytosol)

8. Fructose-bisphosphate aldolase, EC 4.1.2.13
   D-Fructose 1,6-bisphosphate ⇌ Dihydroxyacetone phosphate + Glyceraldehyde 3-phosphate  (cytosol)
   Genes: WP_074630955.1

9. Triose-phosphate isomerase, EC 5.3.1.1
   Dihydroxyacetone phosphate ⇌ Glyceraldehyde 3-phosphate  (cytosol)
   Genes: WP_074631684.1

10. Glyceraldehyde-3-phosphate dehydrogenase, EC 1.2.1.59
   Glyceraldehyde 3-phosphate + NAD+ + Phosphate ⇌ 3-Phospho-D-glyceroyl phosphate + H+ + NADH  (cytosol)
   Genes: WP_074630961.1

11. Phosphoglycerate kinase, EC 2.7.2.3
   3-Phospho-D-glycerate + ATP ⇌ 3-Phospho-D-glyceroyl phosphate + ADP  (cytosol)
   Genes: WP_074630959.1

12. Phosphofructokinase, EC 2.7.1.11
   ATP + D-Fructose 6-phosphate → ADP + D-Fructose 1,6-bisphosphate + H+  (cytosol)
   Genes: WP_074633794.1

13. Fructose-bisphosphatase, EC 3.1.3.11
   D-Fructose 1,6-bisphosphate + H2O → D-Fructose 6-phosphate + Phosphate  (cytosol)
   Genes: WP_074630944.1

14. Glucose-6-phosphate isomerase, EC 5.3.1.9
   D-Glucose 6-phosphate ⇌ D-Fructose 6-phosphate  (cytosol)
   Genes: WP_074634128.1

15. Hexokinase (D-glucose:ATP), EC 2.7.1.2
   ATP + D-Glucose → ADP + D-Glucose 6-phosphate + H+  (cytosol)
   Genes: WP_074631756.1

16. Phosphoglycerate mutase, EC 5.4.2.12
   D-Glycerate 2-phosphate ⇌ 3-Phospho-D-glycerate  (cytosol)
   Genes: WP_074631414.1 or WP_074634183.1

17. 1,4-alpha-glucan branching enzyme (glycogen -> bglycogen), EC 2.4.1.18
   Glycogen → Branching glycogen  (cytosol)
   Genes: WP_074634335.1

18. Glycogen phosphorylase, EC 2.4.1.1
   Branching glycogen + Phosphate → D-Glucose 1-phosphate  (cytosol)
   Genes: WP_081346888.1

19. Glucose-1-phosphate adenylyltransferase, EC 2.7.7.27
   ATP + D-Glucose 1-phosphate + H+ → ADPglucose + Diphosphate  (cytosol)
   Genes: WP_074631335.1 or WP_074632324.1 or WP_074633826.1

20. Glycogen synthase (ADPGlc), EC 2.4.1.21
   ADPglucose → ADP + Glycogen + H+  (cytosol)
   Genes: WP_074632684.1 or WP_074633827.1

21. Glycogen phosphorylase
   Glycogen + Phosphate → D-Glucose 1-phosphate  (cytosol)
   Genes: WP_074631485.1 or WP_074633658.1 or WP_074634335.1 or WP_081346888.1

22. Glycogen debranching enzyme (bglycogen -> glycogen), EC 2.4.1.18
   Branching glycogen → Glycogen  (cytosol)
   Genes: WP_074634256.1

Subsystem: Glycolysis / Gluconeogenesis